Cardiolipin Biosynthesis CL(i-12:0/24:0/i-24:0/i-24:0) (SMP0288230)

Organism: Homo sapiens
Category: Metabolite Pathway / Metabolic

Summary:
Cardiolipin (CL) is an important component of the inner mitochondrial membrane where it constitutes about 20% of the total lipid composition. It is essential for the optimal function of numerous enzymes that are involved in mitochondrial energy metabolism (Wikipedia). Cardiolipin biosynthesis occurs mainly in the mitochondria, but there also exists an alternative synthesis route for CDP-diacylglycerol that takes place in the endoplasmic reticulum. This second route may supplement this pathway. All membrane-localized enzymes are coloured dark green in the image. First, dihydroxyacetone phosphate (or glycerone phosphate) from glycolysis is used by the cytosolic enzyme glycerol-3-phosphate dehydrogenase [NAD(+)] to synthesize sn-glycerol 3-phosphate. Second, the mitochondrial outer membrane enzyme glycerol-3-phosphate acyltransferase esterifies an acyl-group to the sn-1 position of sn-glycerol 3-phosphate to form 1-acyl-sn-glycerol 3-phosphate (lysophosphatidic acid or LPA). Third, the enzyme 1-acyl-sn-glycerol-3-phosphate acyltransferase converts LPA into phosphatidic acid (PA or 1,2-diacyl-sn-glycerol 3-phosphate) by esterifying an acyl-group to the sn-2 position of the glycerol backbone. PA is then transferred to the inner mitochondrial membrane to continue cardiolipin synthesis. Fourth, magnesium-dependent phosphatidate cytidylyltransferase catalyzes the conversion of PA into CDP-diacylglycerol. Fifth, CDP-diacylglycerol--glycerol-3-phosphate 3-phosphatidyltransferase synthesizes phosphatidylglycerophosphate (PGP). Sixth, phosphatidylglycerophosphatase and protein-tyrosine phosphatase dephosphorylates PGP to form phosphatidylglycerol (PG). Last, cardiolipin synthase catalyzes the synthesis of cardiolipin by transferring a phosphatidyl group from a second CDP-diacylglycerol to PG. It requires a divalent metal cation cofactor.

References:
PMID 16678169, PMID 21173190, PMID 22409430, PMID 18238778, PMID 16460752, PMID 24549054, PMID 7772607, PMID 14702039, PMID 17974005